1496.5998.PATRIC.KEGGprot.bhi (csbl/cdifficile_diet_interactions): Vitamin B6 metabolism
Organism: an organism or community that the file does not name
10 reactions and 6 genes.
The model file names no subsystems; reactions are grouped by the subsystem or pathway that their identifiers have in BiGG, VMH, KEGG or MetaCyc, so a group may be only a fragment of its pathway.
Gene identifiers with a prefix, such as cdf:CD630_13530, appear to be sequence matches in KEGG and can belong to other species.

1. 2.7.1.35 (Plastidal), EC 2.7.1.-
   Pyridoxol + ATP <-> Pyridoxine phosphate + ADP + H+  (cytosol)
   Genes: cdf:CD630_13530

2. 1.4.3.5 (Plastidal)
   O2 + Pyridoxine phosphate -> Pyridoxal phosphate + H2O2  (cytosol)
   Genes: ccb:Clocel_4056 or metz:METMT2_0748

3. Rxnbwi-11.D, EC 2.7.1.35
   Pyridoxal + ATP <-> Pyridoxal phosphate + ADP + H+  (cytosol)
   Genes: cdf:CD630_13530

4. 2.7.1.35 (Plastidal)
   PM + ATP <-> Pyridoxamine phosphate + ADP + H+  (cytosol)
   Genes: cdf:CD630_13530

5. 1.4.3.5 (Plastidal)
   H2O + O2 + Pyridoxamine phosphate -> NH3 + Pyridoxal phosphate + H2O2  (cytosol)
   Genes: ccb:Clocel_4056 or metz:METMT2_0748

6. Pyridoxine:oxygen oxidoreductase (deaminating), EC 1.1.3.12, 1.4.3.5
   O2 + Pyridoxol -> H2O2 + Pyridoxal  (cytosol)
   Genes: ccb:Clocel_4056 or metz:METMT2_0748

7. Pyridoxamine:oxygen oxidoreductase (deaminating), EC 1.4.3.5
   PM + H2O + O2 -> NH3 + H2O2 + Pyridoxal  (cytosol)
   Genes: ccb:Clocel_4056 or metz:METMT2_0748

8. O-Phospho-4-hydroxy-L-threonine phospho-lyase (adding water), EC 4.2.3.1
   4-(Phosphonooxy)-threonine + H2O -> 4-Hydroxy-L-threonine + Phosphate  (cytosol)
   Genes: bcg:BCG9842_B3356 or cdc:CD196_1982

9. NAD-dependent threonine 4-phosphate dehydrogenase, EC 1.1.1.262
   NAD + 4-(Phosphonooxy)-threonine <-> 2-Amino-3-oxo-4-phosphonooxybutyrate + NADH + H+  (cytosol)
   Genes: rhj:HZY79_12550

10. rxn05116
   H+ + 2-Amino-3-oxo-4-phosphonooxybutyrate -> 3-Amino-2-oxopropyl phosphate + CO2  (cytosol)
   Genes: rhj:HZY79_12550

Genes: cdf:CD630_13530, ccb:Clocel_4056, metz:METMT2_0748, bcg:BCG9842_B3356, cdc:CD196_1982, rhj:HZY79_12550